model_rhoda_gf2 (baliga-lab/3H11_R12_SynCom), a genome-scale metabolic model of an organism or community that the file does not name: subsystems with one or two reactions
The model file names no subsystems; reactions are grouped by the subsystem or pathway that their identifiers have in BiGG, VMH, KEGG or MetaCyc, so a group may be only a fragment of its pathway.

Biosynthesis of siderophore group nonribosomal peptides
- H2O + Isochorismate → Pyruvate + 2,3-Dihydroxy-2,3-dihydrobenzoate in the cytosol. Isochorismate pyruvate-hydrolase (EC 3.3.2.1), encoded by FW510-R12_contig_1_1968.

S-adenosyl-L-methionine cycle I
- S-Ribosylhomocysteine → Homocysteine + 4-5-dihydroxy-2-3-pentanedione in the cytosol. S-ribosylhomocysteine lyase (EC 4.4.1.21), encoded by FW510-R12_contig_1_640.

Pentose and glucuronate interconversions
- UTP + Glucose-1-phosphate → PPi + UDP-glucose in the cytosol. UTP:alpha-D-glucose-1-phosphate uridylyltransferase (EC 2.7.7.9), encoded by FW510-R12_contig_1_2226.
- H2O + 2 NAD + UDP-glucose ⇌ 2 NADH + 3 H+ + UDPglucuronate in the cytosol. UDP-glucose:NAD+ 6-oxidoreductase (EC 1.1.1.22), encoded by FW510-R12_contig_1_2369.

superpathway of (Kdo)2-lipid A biosynthesis
- D-Arabinose5-phosphate ⇌ D-Ribulose5-phosphate in the cytosol. D-arabinose-5-phosphate aldose-ketose-isomerase (EC 5.3.1.13), encoded by FW510-R12_contig_1_3082.

(aminomethyl)phosphonate degradation
- H2O + PPi → 2 Phosphate + H+ in the cytosol. diphosphate phosphohydrolase (EC 3.6.1.1), encoded by FW510-R12_contig_1_356.

Ascorbate and aldarate metabolism
- H2O + L-Arabinono-1,4-lactone → H+ + L-Arabinonate in the cytosol. L-Arabinono-1,4-lactone lactonohydrolase (EC 3.1.1.15), encoded by FW510-R12_contig_1_976.

Taurine and hypotaurine metabolism
- ATP + Acetate ⇌ ADP + Acetylphosphate in the cytosol. ATP:acetate phosphotransferase (EC 2.7.2.1, 2.7.2.15), encoded by FW510-R12_contig_1_2281.
- Phosphate + Acetyl-CoA ⇌ CoA + Acetylphosphate in the cytosol. acetyl-CoA:phosphate acetyltransferase (EC 2.3.1.8), encoded by FW510-R12_contig_1_2280.

Inositol phosphate metabolism
- H2O + Inositol 1-phosphate → Phosphate + L-Inositol in the cytosol. 1D-myo-Inositol 1-phosphate phosphohydrolase (EC 3.1.3.25), encoded by FW510-R12_contig_1_3073.
- H2O + Inositol 4-phosphate → Phosphate + L-Inositol in the cytosol. 1D-myo-Inositol 4-phosphate phosphohydrolase (EC 3.1.3.25), encoded by FW510-R12_contig_1_3073.

sporopollenin precursors biosynthesis
- H2O + Lauroyl-CoA → CoA + H+ + ddca in the cytosol. lauroyl-CoA hydrolase (EC 3.1.2.2), encoded by FW510-R12_contig_1_2752.

Butanoate metabolism
- H2O + (R)-3-((R)-3-Hydroxybutanoyloxy)butanoate ⇌ H+ + 2 (R)-3-Hydroxybutanoate in the cytosol. (R)-3-((R)-3-Hydroxybutanoyloxy)-butanoate hydroxybutanoylhydrolase (EC 3.1.1.22), encoded by FW510-R12_contig_1_1855.
- ATP + CoA + Acetoacetate → PPi + AMP + H+ + Acetoacetyl-CoA in the cytosol. Acetoacetate:CoA ligase (AMP-forming) (EC 6.2.1.16), encoded by FW510-R12_contig_1_2084 or FW510-R12_contig_1_19 or FW510-R12_contig_1_2074 or FW510-R12_contig_1_1839 or FW510-R12_contig_1_2679 or FW510-R12_contig_1_19.

Glycerophospholipid metabolism
- NADP + Glycerol-3-phosphate ⇌ NADPH + H+ + Glycerone-phosphate in the cytosol. sn-Glycerol-3-phosphate:NADP+ 2-oxidoreductase (EC 1.1.1.94), encoded by FW510-R12_contig_1_733.
- NADH + H+ + Glycerone-phosphate → NAD + Glycerol-3-phosphate in the cytosol. sn-Glycerol-3-phosphate:NAD+ 2-oxidoreductase (EC 1.1.1.8, 1.1.1.94), encoded by FW510-R12_contig_1_733.

Cyanoamino acid metabolism
- L-Glutamate + L-3-Cyanoalanine ⇌ H2O + gamma-Glutamyl-beta-cyanoalanine in the cytosol. (5-Glutamyl)-peptide:amino-acid 5-glutamyltransferase (EC 2.3.2.2), encoded by FW510-R12_contig_1_2991.

L-lysine biosynthesis I
- Pyruvate + L-Aspartate4-semialdehyde → 2 H2O + H+ + Dihydrodipicolinate in the cytosol. L-Aspartate-4-semialdehyde hydro-lyase (adding pyruvate and cyclizing) (EC 4.2.1.52), encoded by FW510-R12_contig_1_2657.

superpathway of phospholipid biosynthesis I (bacteria)
- Glycerol-3-phosphate + strcoa → CoA + 1-octadecanoyl-sn-glycerol 3-phosphate in the cytosol. acyl-CoA:sn-glycerol-3-phosphate 1-O-acyltransferase (EC 2.3.1.15), encoded by FW510-R12_contig_1_715.

1,3-propanediol biosynthesis (engineered)
- D-Glucose [extracellular] + H+ [extracellular] → D-Glucose [cytosol] + H+ [cytosol]. D-glucose transport in via proton symport, encoded by FW510-R12_contig_1_3065.

Lipoic acid metabolism
- ATP + Lipoate → PPi + Lipoyl-AMP in the cytosol. ATP:lipoate adenylyltransferase (EC 2.7.7.63), encoded by FW510-R12_contig_1_2794 or FW510-R12_contig_1_2793.
- ATP + (R)-Lipoic acid → PPi + Lipoyl-AMP in the cytosol. ATP:lipoate adenylyltransferase (EC 2.7.7.63), encoded by FW510-R12_contig_1_2794 or FW510-R12_contig_1_2793.

superoxide radicals degradation
- O2 + H2O2 → 2 H+ + 2 O2- in the cytosol. Superoxide:superoxide oxidoreductase (EC 1.15.1.1), encoded by FW510-R12_contig_1_2903.

rubber biosynthesis
- Isopentenyldiphosphate + Farnesyldiphosphate → PPi + H+ + trans,trans,cis-Geranylgeranyl diphosphate in the cytosol. Farnesyl diphosphate:Isopentenyl diphosphate farnesyl cistransferase (EC 2.5.1.-), encoded by FW510-R12_contig_1_1326.

Lipid A-core biosynthesis (E. coli K-12)
- ADP-L-glycero-D-manno-heptose + heptosyl-kdo2-lipidA ⇌ ADP + heptosyl-heptosyl-kdo2-lipidA in the cytosol. heptosyltransferase II (LPS core synthesis) (EC 2.-.-.-), encoded by FW510-R12_contig_1_1735.

formaldehyde oxidation II (glutathione-dependent)
- NADP + S-(Hydroxymethyl)glutathione ⇌ NADPH + H+ + S-Formylglutathione in the cytosol. S-(hydroxymethyl)glutathione:NADP+ oxidoreductase (EC 1.1.1.284), encoded by FW510-R12_contig_1_543.

heterolactic fermentation
- NAD + 6-Phospho-D-gluconate → NADH + CO2 + D-Ribulose5-phosphate in the cytosol. rxn11040 (EC 1.1.1.343, 1.1.1.44), encoded by FW510-R12_contig_1_119.

Geraniol degradation
- 3-Hydroxy-3-(4-methylpent-3-en-1-yl)glutaryl-CoA ⇌ Acetate + 7-Methyl-3-oxo-6-octenoyl-CoA in the cytosol. 3-hydroxy-3-(4-methylpent-3-en-1-yl)glutaryl-CoA acetate-lyase (7-methyl-3-oxooct-6-enoyl-CoA-forming) (EC 4.1.3.26, 4.1.3.4), encoded by FW510-R12_contig_1_1519 or FW510-R12_contig_1_3230.

adenosylcobalamin biosynthesis II (aerobic)
- S-Adenosyl-L-methionine + UroporphyrinogenIII ⇌ S-Adenosyl-homocysteine + H+ + Precorrin 1 in the cytosol. S-adenosyl-L-methionine:uroporphyrinogen-III C-methyltransferase (EC 2.1.1.107), encoded by FW510-R12_contig_1_1814.
- S-Adenosyl-L-methionine + Precorrin 1 ⇌ S-Adenosyl-homocysteine + Precorrin 2 in the cytosol. S-adenosyl-L-methionine:precorrin-1 C-methyltransferase (EC 2.1.1.107), encoded by FW510-R12_contig_1_1814.

D-Alanine metabolism
- L-Alanine ⇌ D-Alanine in the cytosol. alanine racemase (EC 5.1.1.1), encoded by FW510-R12_contig_1_2292 or FW510-R12_contig_1_1886.
- ATP + 2 D-Alanine → ADP + Phosphate + H+ + Ala-Ala in the cytosol. D-AlanineD-Alanine ligase (ADP-forming) (EC 6.3.2.4), encoded by FW510-R12_contig_1_3197.

aerobic respiration I (cytochrome c)
- NADH + H+ + Ubiquinone-8 → NAD + Ubiquinol-8 in the cytosol. dihydronicotinamide adenine dinucleotide-coenzyme Q reductase (EC 1.6.5.2, 1.6.5.3, 1.6.5.9), encoded by FW510-R12_contig_1_3160 or FW510-R12_contig_1_3159.
- Succinate + Ubiquinone-8 → Fumarate + Ubiquinol-8 in the cytosol. fumarate reductase complex (i.e. FRD, involved in anaerobic respiration, repressed in aerobic respiration) (EC 1.3.5.1, 1.3.99.1), encoded by (FW510-R12_contig_1_2476 or FW510-R12_contig_1_3393) and (FW510-R12_contig_1_2475 or FW510-R12_contig_1_3392) and (FW510-R12_contig_1_3394 or FW510-R12_contig_1_2473) and FW510-R12_contig_1_2474.

vancomycin resistance I
- H2O + Ala-Ala ⇌ 2 D-Alanine in the cytosol. D-Ala-D-Ala dipeptidase (EC 3.4.13.22, 3.4.17.14), encoded by FW510-R12_contig_1_3355.

Biosynthesis of unsaturated fatty acids
- H2O + strcoa → CoA + H+ + ocdca in the cytosol. Stearoyl-CoA hydrolase (EC 3.1.2.2), encoded by FW510-R12_contig_1_2752.

ophiobolin F biosynthesis
- Isopentenyldiphosphate + Geranylgeranyl diphosphate → PPi + H+ + pendp in the cytosol. geranylgeranyl-diphosphate:isopentenyl-diphosphate transtransferase (EC 2.5.1.81), encoded by FW510-R12_contig_1_960.

enterobacterial common antigen biosynthesis
- UDP-N-acetylglucosamine + Undecaprenylphosphate ⇌ UMP + Undecaprenyl diphospho N-acetyl-glucosamine in the cytosol. UDP-N-acetyl-D-glucosamine:undecaprenyl-phosphate N-acetyl-D-glucosamine phosphotransferase (EC 2.7.8.33), encoded by FW510-R12_contig_1_2228.

phenylmercury acetate degradation
- NADP + Hg ⇌ NADPH + H+ + Hg2+ in the cytosol. Hg:NADP+ oxidoreductase (EC 1.16.1.1), encoded by FW510-R12_contig_1_1957 or FW510-R12_contig_1_2191.

long-chain fatty acid activation
- ATP + CoA + ocdca → PPi + AMP + H+ + strcoa in the cytosol. acyl-coenzyme A ligase (EC 6.2.1.3), encoded by FW510-R12_contig_1_2084 or FW510-R12_contig_1_19 or FW510-R12_contig_1_2074 or FW510-R12_contig_1_1839 or FW510-R12_contig_1_2679.
- ATP + CoA + Myristic acid → PPi + AMP + H+ + Myristoyl-CoA in the cytosol. acyl-coenzyme A ligase (EC 6.2.1.3), encoded by FW510-R12_contig_1_2084 or FW510-R12_contig_1_19 or FW510-R12_contig_1_2074 or FW510-R12_contig_1_1839 or FW510-R12_contig_1_2679.

Aminobenzoate degradation
- H2O + 4-Nitrophenyl phosphate → Phosphate + PNP in the cytosol. 4-Nitrophenyl phosphate phosphohydrolase (EC 3.1.3.1, 3.1.3.2, 3.1.3.41), encoded by FW510-R12_contig_1_650.

superpathway of histidine, purine, and pyrimidine biosynthesis
- S-Dihydroorotate + Ubiquinone-8 → Orotate + Ubiquinol-8 in the cytosol. (S)-dihydroorotate:quinone oxidoreductase (EC 1.3.3.1, 1.3.5.2), encoded by FW510-R12_contig_1_2508.

9-decynoate biosynthesis
- ATP + Decanoate + ACP → PPi + AMP + H+ + Decanoyl-ACP in the cytosol. acyl-[acyl-carrier-protein] synthetase  (n-C10:0) (EC 6.2.1.20), encoded by FW510-R12_contig_1_382 or FW510-R12_contig_1_1377 or FW510-R12_contig_1_442 or FW510-R12_contig_1_1753.

muropeptide degradation
- L-alanine-D-glutamate ⇌ L-alanine-L-glutamate in the cytosol. L-alanyl-gamma-glutamate epimerase (EC 5.1.1.-, 5.1.1.20), encoded by FW510-R12_contig_1_3347.

sedoheptulose bisphosphate bypass
- ATP + Sedoheptulose7-phosphate → ADP + H+ + Sedoheptulose 1,7-bisphosphate in the cytosol. ATP:Sedoheptulose 7-phosphate 1-phosphotransferase (EC 2.7.1.11), encoded by FW510-R12_contig_1_361.

superpathway of purine nucleotides de novo biosynthesis II
- ATP + Formate + GAR → ADP + Phosphate + H+ + N-Formyl-GAR in the cytosol. glycinamide ribonucleotide transformylase (EC 2.1.2.-), encoded by FW510-R12_contig_1_2756.

pentose phosphate pathway (oxidative branch) I
- NADP + D-glucose-6-phosphate → NADPH + H+ + 6-phospho-D-glucono-1-5-lactone in the cytosol. D-glucose-6-phosphate:NADP+ 1-oxidoreductase (EC 1.1.1.363, 1.1.1.49), encoded by FW510-R12_contig_1_3553 or FW510-R12_contig_1_3552 or FW510-R12_contig_1_138.

beta-alanine biosynthesis II
- ATP + CoA + Propionate → PPi + AMP + H+ + Propionyl-CoA in the cytosol. Propanoate:CoA ligase (AMP-forming) (EC 6.2.1.1, 6.2.1.17), encoded by FW510-R12_contig_1_1861.

thiazole biosynthesis II (aerobic bacteria)
- 1-deoxy-D-xylulose5-phosphate + Iminoglycine + C-terminal Gly-NH-CH(2)-C(O)SH residue → 2 H2O + H+ + (2R,5Z)-4-methyl-5-[2-(phosphonatooxy)ethylidene]-2,5-dihydro-1,3-thiazole-2-carboxylate + C-terminal Gly-Gly residue in the cytosol. thiazole synthase (EC 2.8.1.10), encoded by FW510-R12_contig_1_764.
- ATP + C-terminal Gly-Gly residue → PPi + Adenylated-ThiS-Proteins in the cytosol. ATP:[ThiS] adenylyltransferase (EC 2.7.7.73, 2.7.7.M15), encoded by FW510-R12_contig_1_766.

pyruvate fermentation to acetate and lactate I
- NAD + CoA + Pyruvate → NADH + CO2 + Acetyl-CoA in the cytosol. pyruvate:NAD+ 2-oxidoreductase (CoA-acetylating) (EC 1.2.1.-, 1.2.1.M10, 1.2.4.1), encoded by FW510-R12_contig_1_816 and FW510-R12_contig_1_839 and FW510-R12_contig_1_838.

S-methyl-5'-thioadenosine degradation III
- H2O + H+ + 5-Methylthioadenosine ⇌ NH3 + 5'-Deoxy-5'-methylthioinosine in the cytosol. S-methyl-5'-thioadenosine amidohydrolase (EC 3.5.4.31), encoded by FW510-R12_contig_1_1480 or FW510-R12_contig_1_1480.

Chlorocyclohexane and chlorobenzene degradation
- NADH + O2 + H+ + Benzene → H2O + NAD + Phenol in the cytosol. phenol hydroxylase, encoded by FW510-R12_contig_1_1997 and FW510-R12_contig_1_1998 and (FW510-R12_contig_1_2001 or FW510-R12_contig_1_2018) and FW510-R12_contig_1_1999 and FW510-R12_contig_1_2000.
- NADH + O2 + H+ + Phenol → H2O + NAD + Catechol in the cytosol. phenol hydroxylase (EC 1.14.13.M20), encoded by FW510-R12_contig_1_1997 and FW510-R12_contig_1_1998 and (FW510-R12_contig_1_2001 or FW510-R12_contig_1_2018) and FW510-R12_contig_1_1999 and FW510-R12_contig_1_2000.

ATP biosynthesis
- ADP [cytosol] + Phosphate [cytosol] + 4 H+ [extracellular] ⇌ H2O [cytosol] + ATP [cytosol] + 3 H+ [cytosol]. F(1)-ATPase (EC 3.6.3.14, 7.1.2.2), encoded by FW510-R12_contig_1_431 and FW510-R12_contig_1_437 and FW510-R12_contig_1_432 and FW510-R12_contig_1_434 and FW510-R12_contig_1_435 and FW510-R12_contig_1_433 and FW510-R12_contig_1_438 and FW510-R12_contig_1_436.

nitrate reduction I (denitrification)
- Nitrite [cytosol] + Nitrate [extracellular] ⇌ Nitrite [extracellular] + Nitrate [cytosol]. nitrate transport in via nitrite antiport (periplasm), encoded by FW510-R12_contig_1_2866 or FW510-R12_contig_1_2867.

thiamine diphosphate biosynthesis I (E. coli)
- 2 H+ + 4-Amino-2-methyl-5-diphosphomethylpyrimidine + (2R,5Z)-4-methyl-5-[2-(phosphonatooxy)ethylidene]-2,5-dihydro-1,3-thiazole-2-carboxylate → CO2 + PPi + Thiamine phosphate in the cytosol. thiamin phosphate synthase (EC 2.5.1.3), encoded by FW510-R12_contig_1_371 or FW510-R12_contig_1_765.

bis(guanylyl molybdenum cofactor) biosynthesis
- H+ + Molybdopterin + Mo-molybdopterin ⇌ H2O + bis(molybdenum cofactor) in the cytosol. [c0], encoded by FW510-R12_contig_1_2874.
- 2 GTP + bis(molybdenum cofactor) ⇌ 2 PPi + bis(guanylyl molybdopterin) cofactor in the cytosol. [c0] (EC 2.7.7.77), encoded by FW510-R12_contig_1_2874.

biotin biosynthesis II
- L-Lysine + 8-Amino-7-oxononanoate ⇌ 7-8-Diaminononanoate + Allysine in the cytosol. L-lysine:8-amino-7-oxononanoate aminotransferase (EC 2.6.1.105), encoded by FW510-R12_contig_1_1153.

guanylyl molybdenum cofactor biosynthesis
- GTP + Mo-molybdopterin ⇌ PPi + MGD in the cytosol. MobA (EC 2.7.7.77), encoded by FW510-R12_contig_1_2874.

superpathway of L-methionine biosynthesis (by sulfhydrylation)
- 3-phosphoadenylylsulfate + Red-Thioredoxin → Adenosine 3-5-bisphosphate + H+ + Sulfite + Ox-Thioredoxin in the cytosol. PAPS reductase, thioredoxin-dependent (EC 1.8.4.8), encoded by FW510-R12_contig_1_1812.

methylerythritol phosphate pathway I
- H2O + 1-Hydroxy-2-methyl-2-butenyl 4-diphosphate + Oxidized-flavodoxins ⇌ 2 H+ + 2-C-methyl-D-erythritol2-4-cyclodiphosphate + Reduced-flavodoxins in the cytosol. [c0] (EC 1.17.7.3), encoded by FW510-R12_contig_1_2317.

UDP-N-acetyl-beta-L-fucosamine biosynthesis
- UDP-2-acetamido-2,6-dideoxy-beta-L-talose ⇌ UDP-2-acetamido-2,6-dideoxy-L-galactose(2-) in the cytosol. UDP-2-acetamido-2,6-dideoxy-beta-L-talose 2-epimerase (EC 5.1.3.28), encoded by FW510-R12_contig_1_886.

lipoate biosynthesis and incorporation III (Bacillus)
- Octanoyl-ACP + Gcv-H ⇌ H+ + ACP + N(6)-octanoyl-L-lysine residue in the cytosol. octanoyl:GcvH transferase (EC 2.3.1.181), encoded by FW510-R12_contig_1_3500.

Entner-Doudoroff pathway III (semi-phosphorylative)
- H2O + NAD + Glyceraldehyde3-phosphate → NADH + 2 H+ + 3-Phosphoglycerate in the cytosol. RXN-3443 (EC 1.2.1.3), encoded by FW510-R12_contig_1_1235 or FW510-R12_contig_1_253 or FW510-R12_contig_1_76.

thioredoxin pathway
- NADP + Red-Thioredoxin ⇌ NADPH + H+ + Ox-Thioredoxin in the cytosol. NADPH-thioredoxin reductase (EC 1.8.1.9), encoded by FW510-R12_contig_1_2313 or FW510-R12_contig_1_2806.

thiazole component of thiamine diphosphate biosynthesis I
- L-Cysteine + Sulfur-Carrier-Proteins-ThiI → L-Alanine + C15812 in the cytosol. cysteine:[ThiI sulfur-carrier protein]-L-cysteine sulfurtransferase desulfurase, encoded by FW510-R12_contig_1_1365.

aminopropanol phosphate biosynthesis II
- H+ + L-2-Amino-acetoacetate → CO2 + Aminoacetone in the cytosol. L-2-amino-3-oxobutanoate decarboxylation (spontaneous), no gene assigned.

L-lysine degradation VII
- H2O2 + 2-Oxo-6-aminocaproate → H2O + CO2 + 5-Aminopentanoate in the cytosol. RXN-8243, no gene assigned.

Biomass and maintenance functions
- H2O + ATP → ADP + Phosphate + H+ in the cytosol. ATP maintenance requirement (EC 3.6.1.15, 3.6.1.3, 3.6.1.5), no gene assigned.